One subsystem of 2016_06_23_gapped_meoh_producing (austinmprince/SystemsBio), a genome-scale metabolic model of an organism or community that the file does not name: 3 reactions and 2 genes.

- H+ + S-Adenosyl-L-methionine -> CO2 + S-Adenosylmethioninamine in the cytosol. S-Adenosyl-L-methionine carboxy-lyase (EC 4.1.1.50), encoded by MMP1583.
- Putrescine + S-Adenosylmethioninamine -> H+ + 5-Methylthioadenosine + Spermidine in the cytosol. S-Adenosylmethioninamine:putrescine 3-aminopropyltransferase (EC 2.5.1.16), encoded by MMP1584.
- H+ + Ornithine -> CO2 + Putrescine in the cytosol. L-Ornithine carboxy-lyase (EC 4.1.1.17), no gene assigned.

Subsystem: Polyamine Metabolism